Pathway: Bacterial chemotaxis - Helicobacter pylori oki102
KEGG pathway hpyb02030
Organism: Helicobacter pylori oki102 (Prokaryotes > Bacteria > Campylobacterota > Helicobacter)
The steps and any description are KEGG's general ones. This genome's genes are matched to them by orthology.
Class: Cellular Processes > Cell motility

Interactions and regulation (reference wiring, genes placed by orthology)
HPOKI102_00690 [mcp]/HPOKI102_00790 [mcp]/HPOKI102_00810 [mcp] activates the complex of HPOKI102_05580 [cheW] + HPOKI102_05575 [cheA].
HPOKI102_05575 [cheA] activates HPOKI102_02200 [cheY] and HPOKI102_00120 [cheV]/HPOKI102_03940 [cheV]/HPOKI102_05570 [cheV] by phosphorylation.
HPOKI102_02200 [cheY] acts indirectly on the complex of HPOKI102_02390 [fliN]/HPOKI102_04095 [fliN] + HPOKI102_02385 [fliM] + HPOKI102_02040 [fliG].
The complex of HPOKI102_02390 [fliN]/HPOKI102_04095 [fliN] + HPOKI102_02385 [fliM] + HPOKI102_02040 [fliG] acts indirectly on the complex of HPOKI102_02970 [motA] + motB.
HPOKI102_02390 [fliN]/HPOKI102_04095 [fliN] inhibits HPOKI102_02200 [cheY] by dephosphorylation.
Dipeptide activates HPOKI102_01795 [dppA].

Genes
HPOKI102_00690: chemotaxis protein [K03406]
HPOKI102_00790: chemotaxis protein [K03406]
HPOKI102_00810: chemotaxis protein [K03406]
HPOKI102_01795: peptide ABC transporter substrate-binding protein [K12368]
HPOKI102_05575: chemotaxis protein A [K03407; EC 2.7.13.3]
HPOKI102_05580: chemotaxis protein [K03408]
HPOKI102_02200: chemotaxis protein CheY [K03413]
HPOKI102_00120: chemotaxis protein CheV [K03415]
HPOKI102_03940: chemotaxis protein CheV [K03415]
HPOKI102_05570: chemotaxis protein CheY [K03415]
HPOKI102_02040: flagellar motor switch protein FliG [K02410]
HPOKI102_02385: flagellar motor switch protein FliM [K02416]
HPOKI102_02390: flagellar motor switch protein FliY [K02417]
HPOKI102_04095: flagellar motor switch protein FliN [K02417]
HPOKI102_02970: flagellar motor protein MotA [K02556]
motB (HPOKI102_02965): flagellar motor protein MotB [K02557]
